657317.3 (emmamglass/PATHGENN): Chlorocyclohexane and chlorobenzene degradation
Organism: Agathobacter rectalis M104/1
6 reactions and 2 genes.
The model file names no subsystems; reactions are grouped by the subsystem or pathway that their identifiers have in BiGG, VMH, KEGG or MetaCyc, so a group may be only a fragment of its pathway.
Identifiers like lsl:LSL_0676 are KEGG genes, often of other species, which seem to stand in for this genome's matching genes.

- Chloroacetic acid + H2O <=> Cl- + H+ + Glycolate in the cytosol. Chloroacetic acid halidohydrolase (EC 3.8.1.2, 3.8.1.3), encoded by lsl:LSL_0676.
- trans-4-Carboxymethylenebut-2-en-4-olide + H2O <=> Maleylacetate + H+ in the cytosol. 4-carboxymethylenebut-2-en-4-olide lactonohydrolase (EC 3.1.1.45), encoded by lgl:AO203_08880.
- 4-Carboxymethylenebut-2-en-4-olide + H2O <=> H+ + Maleylacetate in the cytosol. 4-Carboxymethylenebut-2-en-4-olide lactonohydrolase (EC 3.1.1.45), encoded by lgl:AO203_08880.
- 2,5-Dichloro-carboxymethylenebut-2-en-4-olide + H2O => 2,5-Dichloro-4-oxohex-2-enedioate + H+ in the cytosol. 4-carboxymethylenebut-2-en-4-olide lactonohydrolase (EC 3.1.1.45), encoded by lgl:AO203_08880.
- 2,3,5-Trichlorodienelactone + H2O => 2,3,5-Trichloromaleylacetate + H+ in the cytosol. 2,3,5-trichlorodienelactone lactonohydrolase (EC 3.1.1.45), encoded by lgl:AO203_08880.
- Protoanemonin + H2O <=> cis-Acetylacrylate + H+ in the cytosol. Protoanemonin lactonohydrolase (EC 3.1.1.45), encoded by lgl:AO203_08880.